A KEGG organism pathway
Organism: Vibrio sp. BS-M-Sm-2
Genes are placed on KEGG's reference pathway by orthology. The organism may not use every step.
Only part of this genome's gene assignments is listed here.

[Reactions]
- N-Carbamoyl-L-aspartate <=> (S)-Dihydroorotate. (S)-Dihydroorotate + H2O <=> N-Carbamoyl-L-aspartate (R01993, EC 3.5.2.3). Catalysed by dihydroorotase: pyrC (ACJ3Y0_20120).
- Orotate + 5-Phospho-alpha-D-ribose 1-diphosphate <=> Orotidine 5'-phosphate. Orotidine 5'-phosphate + Diphosphate <=> Orotate + 5-Phospho-alpha-D-ribose 1-diphosphate (R01870, EC 2.4.2.10). Catalysed by orotate phosphoribosyltransferase: pyrE (ACJ3Y0_07735).
- dTMP => dTDP. ATP + dTMP <=> ADP + dTDP (R02094, EC 2.7.4.9). Catalysed by dTMP kinase: tmk (ACJ3Y0_13935).
- UMP => Uridine. UMP + H2O <=> Uridine + Orthophosphate (R00963, EC 3.1.3.5). Catalysed by 5'/3'-nucleotidase: surE (ACJ3Y0_11210).
- Uridine => UMP. ATP + Uridine <=> ADP + UMP (R00964, EC 2.7.1.48). Catalysed by uridine kinase: udk (ACJ3Y0_13845).
- Uridine => UMP. UTP + Uridine <=> UDP + UMP (R00967). Catalysed by uridine kinase: udk.
- Uridine => UMP. GTP + Uridine <=> GDP + UMP (R00968, EC 2.7.1.48). Catalysed by uridine kinase: udk.
- Uridine => UMP. ITP + Uridine <=> IDP + UMP (R00970). Catalysed by uridine kinase: udk.
- Uridine <=> Uracil. Uridine + Orthophosphate <=> Uracil + alpha-D-Ribose 1-phosphate (R01876, EC 2.4.2.3). Catalysed by uridine phosphorylase: udp (ACJ3Y0_03215).
- Uridine => UMP. dGTP + Uridine <=> dGDP + UMP (R01880). Catalysed by uridine kinase: udk.
- Uridine => UMP. dTTP + Uridine <=> dTDP + UMP (R02097). Catalysed by uridine kinase: udk.
- Uridine => UMP. dCTP + Uridine <=> dCDP + UMP (R02327). Catalysed by uridine kinase: udk.
- Uridine => UMP. dUTP + Uridine <=> dUDP + UMP (R02332). Catalysed by uridine kinase: udk.
- dUMP => dUDP. ATP + dUMP <=> ADP + dUDP (R02098, EC 2.7.4.9). Catalysed by dTMP kinase: tmk.
- dUMP => Deoxyuridine. dUMP + H2O <=> Deoxyuridine + Orthophosphate (R02102, EC 3.1.3.5, 3.1.3.89). Catalysed by 5'/3'-nucleotidase: surE; 5'-deoxynucleotidase: yfbR (ACJ3Y0_03890).
- Deoxyuridine <=> Uracil. Deoxyuridine + Orthophosphate <=> Uracil + 2-Deoxy-D-ribose 1-phosphate (R02484, EC 2.4.2.3, 2.4.2.4). Catalysed by uridine phosphorylase: udp; thymidine phosphorylase: deoA (ACJ3Y0_11850).
- dTMP => Thymidine. dTMP + H2O <=> Thymidine + Orthophosphate (R01569, EC 3.1.3.5, 3.1.3.89). Catalysed by 5'/3'-nucleotidase: surE; 5'-deoxynucleotidase: yfbR.
- Thymidine <=> Thymine + 2-Deoxy-D-ribose 1-phosphate. Thymidine + Orthophosphate <=> Thymine + 2-Deoxy-D-ribose 1-phosphate (R01570, EC 2.4.2.4). Catalysed by thymidine phosphorylase: deoA.
- dTTP => dTMP. dTTP + H2O <=> dTMP + Diphosphate (R11323, EC 3.6.1.9). Catalysed by nucleoside triphosphate diphosphatase: mazG (ACJ3Y0_11175).
- UTP => UMP. UTP + H2O <=> UMP + Diphosphate (R00662, EC 3.6.1.9). Catalysed by nucleoside triphosphate diphosphatase: mazG.
- UTP => dUTP. UTP + Formate <=> dUTP + CO2 + H2O (R11635, EC 1.1.98.6). Catalysed by ribonucleoside-triphosphate reductase (formate): nrdD (ACJ3Y0_22205).
- CTP => CMP. CTP + H2O <=> CMP + Diphosphate (R00515, EC 3.6.1.9). Catalysed by nucleoside triphosphate diphosphatase: mazG.
- Cytidine => CMP. ATP + Cytidine <=> ADP + CMP (R00513, EC 2.7.1.48). Catalysed by uridine kinase: udk.
- CMP => Cytidine. CMP + H2O <=> Cytidine + Orthophosphate (R00511, EC 3.1.3.5). Catalysed by 5'/3'-nucleotidase: surE.
- Cytidine => CMP. UTP + Cytidine <=> UDP + CMP (R00516). Catalysed by uridine kinase: udk.
- dCMP => Deoxycytidine. dCMP + H2O <=> Deoxycytidine + Orthophosphate (R01664, EC 3.1.3.5, 3.1.3.89). Catalysed by 5'/3'-nucleotidase: surE; 5'-deoxynucleotidase: yfbR.
- Cytidine => CMP. GTP + Cytidine <=> GDP + CMP (R00517, EC 2.7.1.48). Catalysed by uridine kinase: udk.
- Cytidine => CMP. dATP + Cytidine <=> dADP + CMP (R01548). Catalysed by uridine kinase: udk.
- Cytidine => CMP. dGTP + Cytidine <=> dGDP + CMP (R02091). Catalysed by uridine kinase: udk.
- Cytidine => CMP. dCTP + Cytidine <=> dCDP + CMP (R02371). Catalysed by uridine kinase: udk.
- Cytidine => CMP. dUTP + Cytidine <=> dUDP + CMP (R02372). Catalysed by uridine kinase: udk.
- CTP => dCTP. CTP + Formate <=> dCTP + CO2 + H2O (R11636, EC 1.1.98.6). Catalysed by ribonucleoside-triphosphate reductase (formate): nrdD.
- 3'-UMP => Uridine. 3'-UMP + H2O <=> Uridine + Orthophosphate (R01877, EC 3.1.3.6). Catalysed by 5'/3'-nucleotidase: surE.
- 3'-CMP => Cytidine. 3'-CMP + H2O <=> Cytidine + Orthophosphate (R02370, EC 3.1.3.6). Catalysed by 5'/3'-nucleotidase: surE.

This pathway is Pyrimidine metabolism - Vibrio sp. BS-M-Sm-2.
KEGG pathway vibr00240
Class: Metabolism > Nucleotide metabolism
